AGORA2 Aeromonas veronii AMC34: Urea cycle
Organism: Aeromonas veronii AMC34
8 reactions and 13 genes.

1. N-acetylglutamate synthase, EC 2.3.1.1
   Acetyl-CoA + L-glutamate → N-acetyl-L-glutamate(2-) + Coenzyme A + proton  (cytosol)
   Genes: 1073383.3.2615_1.peg

2. Acetylornithine deacetylase, reversible, EC 3.5.1.14, 3.5.1.16
   N(2)-acetyl-L-ornithine + Water ⇌ Acetate + Ornithine  (cytosol)
   Genes: 1073383.3.3715_14.peg or 1073383.3.3910_8_10.peg or 1073383.3.3910_8_10.peg

3. Glycine Amidinotransferase, Cytosolic, EC 2.1.4.1
   L-arginine + Glycine ⇌ guanidinoacetic acid + Ornithine  (cytosol)
   Genes: HMPREF1168_RS09240 or HMPREF1168_RS11445 or WP_005343804.1

4. ornithine carbamoyltransferase, EC 2.1.3.3
   Carbamoyl phosphate + Ornithine ⇌ L-citrulline + proton + hydrogenphosphate  (cytosol)
   Genes: 1073383.3.412_21.peg or 1073383.3.608_21.peg

5. Ornithine Decarboxylase, EC 4.1.1.17
   proton + Ornithine → Carbon dioxide + Putrescine  (cytosol)
   Genes: WP_005343923.1 or (HMPREF1168_RS05870 or WP_005342827.1)

6. N-acetyl-g-glutamyl-phosphate reductase, EC 1.2.1.38
   2-acetamido-5-oxopentanoate + Nicotinamide adenine dinucleotide phosphate + hydrogenphosphate ⇌ N-acetyl-L-gamma-glutamyl phosphate(3-) + proton + Nicotinamide adenine dinucleotide phosphate - reduced  (cytosol)
   Genes: 1073383.3.411_5.peg

7. L-Glutamate 5-Semialdehyde Dehydratase (Spontaneous)
   L-Glutamate 5-semialdehyde → 1-Pyrroline-5-carboxylate + Water + proton  (cytosol)

8. L-Glutamine:Pyruvate Aminotransferase, EC 2.6.1.15
   L-glutamine + Pyruvate → 2-oxoglutaramate + L-alanine  (cytosol)
   Genes: WP_005347454.1